A KEGG organism pathway
Organism: Plasmodium falciparum Dd2 (Eukaryotes > Protists > Alveolates > Apicomplexans)
The steps and any description are KEGG's general ones. This genome's genes are matched to them by orthology.

Reactions:
  Malonyl-CoA + Very-long-chain acyl-CoA => Very-long-chain 3-oxoacyl-CoA. Very-long-chain acyl-CoA + Malonyl-CoA <=> Very-long-chain 3-oxoacyl-CoA + CO2 + CoA (R10825, EC 2.3.1.199). Catalysed by elongation of very long chain fatty acids protein 4: PFDG_03954.
  Very-long-chain (3R)-3-hydroxyacyl-CoA => Very-long-chain trans-2,3-dehydroacyl-CoA. Very-long-chain (3R)-3-hydroxyacyl-CoA <=> Very-long-chain trans-2,3-dehydroacyl-CoA + H2O (R10827, EC 4.2.1.134). Catalysed by very-long-chain (3R)-3-hydroxyacyl-CoA dehydratase: PFDG_02031.

This pathway is Fatty acid elongation - Plasmodium falciparum Dd2.
KEGG pathway pfd00062
Class: Metabolism > Lipid metabolism
